FUM transport in Acinetobacter baumannii strain 470.1763
Subsystem of iCN718 strain model 470.1763, a genome-scale metabolic model of Acinetobacter baumannii strain 470.1763. It holds 3 reactions and 3 genes.

reaction | equation | compartment | EC | gene rule | PMID
Fumarate reversible transport via symport | Fumarate [extracellular space] + H+ [extracellular space] -> Fumarate [cytosol] + H+ [cytosol] | several | - | ABAYE2858 | -
Fumarate transport via proton symport (2 H) | Fumarate [extracellular space] + 2 H+ [extracellular space] -> Fumarate [cytosol] + 2 H+ [cytosol] | several | - | ABAYE1360 or ABAYE1202 | -
Succinate:fumarate antiporter | Fumarate [extracellular space] + Succinate [cytosol] -> Fumarate [cytosol] + Succinate [extracellular space] | several | - | - | -